One subsystem of target_model_Cluster23_nrps (kaist-sbml/gem), a genome-scale metabolic model of an organism or community that the file does not name: 6 reactions and 14 genes.

reaction | equation | compartment | EC | gene rule | PMID
2-Amino-3-carboxymuconate semialdehyde carboxy-lyase | H+ + aminocarboxymuconate semialdehyde ⇌ CO2 + 2-aminomuconic 6-semialdehyde | cytoplasm | - | SAP1_RS07700 or SAP1_RS33220 or SAP1_RS33215 or SAP1_RS19920 or SAP1_RS32590 or SAP1_RS21785 or SAP1_RS37520 or SAP1_RS19730 or SAP1_RS18605 or SAP1_RS07520 | -
Aryl-formylamine amidohydrolase | 5-hydroxy-N-formylkynurenine + H2O ⇌ 5-hydroxy-L-kynurenine + H+ + Formate | cytoplasm | - | SAP1_RS19900 | -
N-Formyl-L-kynurenine amidohydrolase | L-Kynurenine + H+ + Formate ⇌ L-Formylkynurenine + H2O | cytoplasm | - | SAP1_RS19900 | -
N-Formylanthranilate amidohydrolase | H2O + N-Formylanthranilate ⇌ Formate + Anthranilate + H+ | cytoplasm | - | SAP1_RS19900 | -
L-tryptophan:oxygen 2-oxidoreductase (decarboxylating) | L-Tryptophan + O2 ⇌ H2O + indole-3-acetamide + CO2 | cytoplasm | - | SAP1_RS35515 | -
Indole-3-acetamide amidohydrolase | H2O + indole-3-acetamide ⇌ (indol-3-yl)acetate + Ammonium | cytoplasm | - | SAP1_RS37820 or SAP1_RS34500 | -

Subsystem: Tryptophan metabolism